Generated by homology with MetaCyc database (JunGeng/Microbiota-D3): type I lipoteichoic acid biosynthesis (S. aureus)
Organism: an organism or community that the file does not name
4 reactions and 4 genes.

- ATP + 1,2-Diacyl-sn-glycerol => ADP + 1-acyl-2-hexadecenoyl-sn-glycero-3-phosphate + H+ in the system. diacylglycerol kinase (EC 2.7.1.107), encoded by WP_004847592.1.
- CTP + 1-acyl-2-hexadecenoyl-sn-glycero-3-phosphate + H+ => CDP-DAG + diphosphate in the system. phosphatidate cytidylyltransferase;CTP:phosphatidate cytidyltransferase;CDP-diacylglycerol synthase (EC 2.7.7.41), encoded by WP_004846277.1.
- CDP-DAG + sn-glycerol 3-phosphate => CMP + 1-(3-sn-phosphatidyl)-sn-glycerol 3-phosphate + H+ in the system. CDP-diacylglycerol glycerol-3-phosphate 3-phosphatidyltransferase;phosphatidylglycerophosphate synthase;CDP-diacylglycerol--glycerol-3-phosphate 3-phosphatidyltransferase;phosphatidylglycerolphosphate synthase (EC 2.7.8.5), encoded by WP_004846174.1.
- di-trans,octa-cis-undecaprenyl phosphate + UDP-N-acetyl-alpha-D-glucosamine => N-acetyl-alpha-D-glucosaminyl-phospho-ditrans,octacis-undecaprenol + UDP in the system. undecaprenyl phosphate-N-acetyl-alpha-D-glucosamine transferase, encoded by WP_004845996.1.

Genes: WP_004847592.1, WP_004846277.1, WP_004845996.1, WP_004846174.1